Cardiolipin Biosynthesis CL(i-12:0/i-15:0/a-17:0/i-16:0)[rac] (SMP0509892)

Organism: Mus musculus
Category: Metabolite Pathway / Metabolic

Reactions among these elements:
1. Dihydroxyacetone phosphate + NADH => Glycerol 3-phosphate + NAD; catalysed by Glycerol-3-phosphate dehydrogenase [NAD(+)], cytoplasmic (Gpd1)
2. Isododecanoyl-CoA + Glycerol 3-phosphate => Coenzyme A + LysoPA(i-12:0/0:0); catalysed by Glycerol-3-phosphate acyltransferase
3. LysoPA(i-12:0/0:0) + Isopentadecanoyl-CoA => PA(i-12:0/i-15:0) + Coenzyme A; catalysed by 1-Acyl-sn-glycerol-3-phosphate acyltransferase epsilon
4. Cytidine triphosphate + PA(i-12:0/i-15:0) => Pyrophosphate + CDP-DG(i-12:0/i-15:0); catalysed by Phosphatidate cytidylyltransferase 2
5. CDP-DG(i-12:0/i-15:0) + Glycerol 3-phosphate => PGP(i-12:0/i-15:0) + Cytidine monophosphate; catalysed by CDP-diacylglycerol--glycerol-3-phosphate 3-phosphatidyltransferase, mitochondrial

Proteins:
Glycerol-3-phosphate dehydrogenase [NAD(+)], cytoplasmic (Gpd1, P13707); Glycerol-3-phosphate dehydrogenase [NAD(+)], cytoplasmic (Gpd1, Q5DTS5); 1-Acyl-sn-glycerol-3-phosphate acyltransferase epsilon (Agpat5, Q9D1E8); 1-acyl-sn-glycerol-3-phosphate acyltransferase epsilon (Agpat5, Q8CGN6); Phosphatidate cytidylyltransferase 2 (Cds2, Q99L43); Phosphatidate cytidylyltransferase 2 (Cds2, Q6NSU1); CDP-diacylglycerol--glycerol-3-phosphate 3-phosphatidyltransferase, mitochondrial (Pgs1, Q8BHF7); CDP-diacylglycerol--glycerol-3-phosphate 3-phosphatidyltransferase, mitochondrial (Pgs1, Q8R4R7); Phosphatidylglycerophosphatase and protein-tyrosine phosphatase 1 (Ptpmt1, Q66GT5); Phosphatidylglycerophosphatase and protein-tyrosine phosphatase 1 (Ptpmt1, Q9D622); Glycerol-3-phosphate acyltransferase; Cardiolipin synthase

Genes in the diagram:
Gpam, Crls1

Metabolites:
CDP-DG(a-17:0/i-16:0); CDP-DG(i-12:0/i-15:0); Coenzyme A; Cytidine monophosphate; Cytidine triphosphate; Dihydroxyacetone phosphate; Glycerol 3-phosphate; Hydrogen Ion; Isododecanoyl-CoA; Isopentadecanoyl-CoA; LysoPA(i-12:0/0:0); NAD; NADH; PA(i-12:0/i-15:0); PG(16:0/16:0); PGP(i-12:0/i-15:0); Phosphate; Pyrophosphate; Water

Summary:
Cardiolipin (CL) is an important component of the inner mitochondrial membrane where it constitutes about 20% of the total lipid composition. It is essential for the optimal function of numerous enzymes that are involved in mitochondrial energy metabolism (Wikipedia). Cardiolipin biosynthesis occurs mainly in the mitochondria, but there also exists an alternative synthesis route for CDP-diacylglycerol that takes place in the endoplasmic reticulum. This second route may supplement this pathway. All membrane-localized enzymes are coloured dark green in the image. First, dihydroxyacetone phosphate (or glycerone phosphate) from glycolysis is used by the cytosolic enzyme glycerol-3-phosphate dehydrogenase [NAD(+)] to synthesize sn-glycerol 3-phosphate. Second, the mitochondrial outer membrane enzyme glycerol-3-phosphate acyltransferase esterifies an acyl-group to the sn-1 position of sn-glycerol 3-phosphate to form 1-acyl-sn-glycerol 3-phosphate (lysophosphatidic acid or LPA). Third, the enzyme 1-acyl-sn-glycerol-3-phosphate acyltransferase converts LPA into phosphatidic acid (PA or 1,2-diacyl-sn-glycerol 3-phosphate) by esterifying an acyl-group to the sn-2 position of the glycerol backbone. PA is then transferred to the inner mitochondrial membrane to continue cardiolipin synthesis. Fourth, magnesium-dependent phosphatidate cytidylyltransferase catalyzes the conversion of PA into CDP-diacylglycerol. Fifth, CDP-diacylglycerol--glycerol-3-phosphate 3-phosphatidyltransferase synthesizes phosphatidylglycerophosphate (PGP). Sixth, phosphatidylglycerophosphatase and protein-tyrosine phosphatase dephosphorylates PGP to form phosphatidylglycerol (PG). Last, cardiolipin synthase catalyzes the synthesis of cardiolipin by transferring a phosphatidyl group from a second CDP-diacylglycerol to PG. It requires a divalent metal cation cofactor.

References:
PMID 3027100, PMID 3755721, PMID 3015943, PMID 1721057, PMID 16682971, PMID 16141072